One subsystem of Genome-scale model of Yarrowia lipolytica W29 (yhong075-sketch/iyali26_gem), a genome-scale metabolic model of Yarrowia lipolytica: 95 reactions and 20 genes.

1. acetyl-CoA C-acyltransferase (palmitoyl-CoA), EC 2.3.1.16
   3-oxooctadecanoyl-CoA + CoA -> acetyl-CoA + palmitoyl-CoA  (peroxisome)
   Genes: YALI1_E22238g

2. acyl-CoA oxidase (hexadecanoyl-CoA), EC 1.3.3.6
   palmitoyl-CoA + oxygen -> hydrogen peroxide + hexadec-2-enoyl-CoA  (peroxisome)
   Genes: COBRAProtein99

3. acyl-CoA oxidase (decanoyl-CoA), EC 1.3.3.6
   decanoyl-CoA + oxygen -> hydrogen peroxide + trans-dec-2-enoyl-CoA + 4 H+_p+1  (peroxisome)
   Genes: COBRAProtein99

4. 3-hydroxyacyl-CoA dehydrogenase (3-oxohexacosanoyl-CoA), EC 1.1.1.n12, 4.2.1.119
   NAD + (R)-3-hydroxyhexacosanoyl-CoA <-> H+_p+1 + NADH + 3-oxohexacosanoyl-CoA  (peroxisome)
   Genes: YALI1_E18441g

5. acetyl-CoA C-acyltransferase (hexanoyl-CoA), EC 2.3.1.16
   CoA + 3-oxooctanoyl-CoA + 4 H+_p+1 -> acetyl-CoA + hexanoyl-CoA  (peroxisome)
   Genes: YALI1_E22238g

6. acyl-CoA oxidase (hexanoyl-CoA), EC 1.3.3.6
   oxygen + hexanoyl-CoA -> hydrogen peroxide + trans-hex-2-enoyl-CoA  (peroxisome)
   Genes: COBRAProtein99 or COBRAProtein890 or YALI1_C32886g

7. 2-enoyl-CoA hydratase (3-hydroxyhexanoyl-CoA), EC 4.2.1.17, 1.1.1.n12, 4.2.1.119
   H2O + trans-hex-2-enoyl-CoA -> (R)-3-hydroxyhexanoyl-CoA  (peroxisome)
   Genes: YALI1_E18441g

8. 3-hydroxyacyl-CoA dehydrogenase (3-oxohexanoyl-CoA), EC 1.1.1.35, 1.1.1.n12, 4.2.1.119
   NAD + (R)-3-hydroxyhexanoyl-CoA -> NADH + 3-oxohexanoyl-CoA  (peroxisome)
   Genes: YALI1_E18441g

9. acetyl-CoA C-acyltransferase (butanoyl-CoA), EC 2.3.1.16
   CoA + 3-oxohexanoyl-CoA -> acetyl-CoA + butanoyl-CoA  (peroxisome)
   Genes: YALI1_E22238g

10. acyl-CoA oxidase (butanoyl-CoA), EC 1.3.3.6
   oxygen + butanoyl-CoA -> hydrogen peroxide + trans-but-2-enoyl-CoA  (peroxisome)
   Genes: COBRAProtein99 or COBRAProtein890 or YALI1_C32886g

11. 2-enoyl-CoA hydratase (3-hydroxybutanoyl-CoA), EC 4.2.1.17, 1.1.1.n12, 4.2.1.119
   H2O + trans-but-2-enoyl-CoA -> (R)-3-hydroxybutanoyl-CoA  (peroxisome)
   Genes: YALI1_E18441g

12. 3-hydroxyacyl-CoA dehydrogenase (3-oxobutanoyl-CoA), EC 1.1.1.35, 1.1.1.n12, 4.2.1.119
   NAD + (R)-3-hydroxybutanoyl-CoA -> NADH + acetoacetyl-CoA  (peroxisome)
   Genes: YALI1_E18441g

13. acetyl-CoA C-acyltransferase (acetyl-CoA), EC 2.3.1.16
   CoA + acetoacetyl-CoA -> 2 acetyl-CoA  (peroxisome)
   Genes: YALI1_E22238g

14. 2,4-dienoyl-CoA reductase (trans-2,trans-4-dodecadienoyl-CoA), EC 1.3.1.124
   H+_p+1 + NADPH + trans-2,trans-4-dodecadienoyl-CoA -> NADP(+)_C21H28N7O17P3 + trans-dodec-3-enoyl-CoA  (peroxisome)
   Genes: YALI1_C04067g or YALI1_D02000g or YALI1_E17355g

15. delta3,delta2-enoyl-CoA isomerase (trans-dodec-3-enoyl-CoA), EC 4.2.1.17
   trans-dodec-3-enoyl-CoA -> trans-dodec-2-enoyl-CoA  (peroxisome)
   Genes: YALI1_B14044g

16. 2,4-dienoyl-CoA reductase (trans-2,trans-4-tetradecadienoyl-CoA), EC 1.3.1.124
   H+_p+1 + NADPH + trans-2,trans-4-tetradecadienoyl-CoA -> NADP(+)_C21H28N7O17P3 + trans-tetradec-3-enoyl-CoA  (peroxisome)
   Genes: YALI1_C04067g or YALI1_D02000g or YALI1_E17355g

17. delta3,delta2-enoyl-CoA isomerase (trans-tetradec-3-enoyl-CoA), EC 4.2.1.17
   trans-tetradec-3-enoyl-CoA -> trans-tetradec-2-enoyl-CoA  (peroxisome)
   Genes: YALI1_B14044g

18. acetyl-CoA C-acyltransferase (tetracosanoyl-CoA), EC 2.3.1.16
   CoA + 3-oxohexacosanoyl-CoA -> acetyl-CoA + tetracosanoyl-CoA  (peroxisome)
   Genes: YALI1_E22238g

19. acyl-CoA oxidase (tetracosanoyl-CoA), EC 1.3.3.6
   tetracosanoyl-CoA + oxygen -> hydrogen peroxide + trans-tetracos-2-enoyl-CoA  (peroxisome)
   Genes: COBRAProtein308 or COBRAProtein890 or YALI1_C32886g

20. 2-enoyl-CoA hydratase (3-hydroxytetracosanoyl-CoA), EC 4.2.1.17, 1.1.1.n12, 4.2.1.119, 4.2.1.134
   H2O + trans-tetracos-2-enoyl-CoA -> (R)-3-hydroxytetracosanoyl-CoA  (peroxisome)
   Genes: YALI1_E18441g or YALI1_F15781g

21. 3-hydroxyacyl-CoA dehydrogenase (3-oxotetracosanoyl-CoA), EC 1.1.1.35, 1.1.1.n12, 4.2.1.119
   NAD + (R)-3-hydroxytetracosanoyl-CoA -> H+_p+1 + NADH + 3-oxotetracosanoyl-CoA  (peroxisome)
   Genes: YALI1_E18441g

22. acetyl-CoA C-acyltransferase (docosanoyl-CoA), EC 2.3.1.16
   CoA + 3-oxotetracosanoyl-CoA -> acetyl-CoA + docosanoyl-CoA  (peroxisome)
   Genes: YALI1_E22238g

23. acyl-CoA oxidase (docosanoyl-CoA), EC 1.3.3.6
   oxygen + docosanoyl-CoA -> hydrogen peroxide + trans-docos-2-enoyl-CoA  (peroxisome)
   Genes: COBRAProtein308 or COBRAProtein890 or YALI1_C32886g

24. 2-enoyl-CoA hydratase (3-hydroxydocosanoyl-CoA), EC 4.2.1.17, 1.1.1.n12, 4.2.1.119, 4.2.1.134
   H2O + trans-docos-2-enoyl-CoA -> (R)-3-hydroxydocosanoyl-CoA  (peroxisome)
   Genes: YALI1_E18441g or YALI1_F15781g

25. 3-hydroxyacyl-CoA dehydrogenase (3-oxodocosanoyl-CoA), EC 1.1.1.35, 1.1.1.n12, 4.2.1.119
   NAD + (R)-3-hydroxydocosanoyl-CoA -> H+_p+1 + NADH + 3-oxodocosanoyl-CoA  (peroxisome)
   Genes: YALI1_E18441g

26. acetyl-CoA C-acyltransferase (icosanoyl-CoA), EC 2.3.1.16
   CoA + 3-oxodocosanoyl-CoA -> acetyl-CoA + icosanoyl-CoA  (peroxisome)
   Genes: YALI1_E22238g

27. acyl-CoA oxidase (icosanoyl-CoA), EC 1.3.3.6
   oxygen + icosanoyl-CoA -> hydrogen peroxide + trans-icos-2-enoyl-CoA  (peroxisome)
   Genes: COBRAProtein308 or COBRAProtein890 or YALI1_C32886g

28. 2-enoyl-CoA hydratase (3-hydroxyicosanoyl-CoA), EC 4.2.1.17, 1.1.1.n12, 4.2.1.119, 4.2.1.134
   H2O + trans-icos-2-enoyl-CoA -> (R)-3-hydroxyicosanoyl-CoA  (peroxisome)
   Genes: YALI1_E18441g or YALI1_F15781g

29. 3-hydroxyacyl-CoA dehydrogenase (3-oxoicosanoyl-CoA), EC 1.1.1.35, 1.1.1.n12, 4.2.1.119
   NAD + (R)-3-hydroxyicosanoyl-CoA -> H+_p+1 + NADH + 3-oxoicosanoyl-CoA  (peroxisome)
   Genes: YALI1_E18441g

30. acetyl-CoA C-acyltransferase (stearoyl-CoA), EC 2.3.1.16
   CoA + 3-oxoicosanoyl-CoA -> acetyl-CoA + stearoyl-CoA  (peroxisome)
   Genes: YALI1_E22238g

31. acyl-CoA oxidase (octadecanoyl-CoA), EC 1.3.3.6
   oxygen + stearoyl-CoA -> hydrogen peroxide + trans-octadec-2-enoyl-CoA  (peroxisome)
   Genes: COBRAProtein99

32. acyl-CoA oxidase (dodecanoyl-CoA), EC 1.3.3.6
   lauroyl-CoA + oxygen -> hydrogen peroxide + trans-dodec-2-enoyl-CoA + 4 H+_p+1  (peroxisome)
   Genes: COBRAProtein99

33. acyl-CoA oxidase (hexacosanoyl-CoA), EC 1.3.3.6
   oxygen + hexacosanoyl-CoA -> hydrogen peroxide + trans-hexacos-2-enoyl-CoA  (peroxisome)
   Genes: COBRAProtein99

34. acyl-CoA oxidase (tetradecanoyl-CoA), EC 1.3.3.6
   myristoyl-CoA + oxygen -> hydrogen peroxide + trans-tetradec-2-enoyl-CoA + 4 H+_p+1  (peroxisome)
   Genes: COBRAProtein99

35. fatty-acyl-CoA synthase (n-C16:0CoA), EC 1.1.1.100, 1.3.1.9, 2.3.1.38, 2.3.1.39, 2.3.1.41, 2.3.1.86, 3.1.2.14, 4.2.1.59
   14 H+_p+1 + 14 NADPH + acetyl-CoA + 7 malonyl-CoA -> 7 H2O + 14 NADP(+)_C21H28N7O17P3 + 7 CoA + 7 CO2 + palmitoyl-CoA  (cytoplasm)
   Genes: COBRAProtein878 and YALI1_B25427g

36. fatty-acyl-CoA synthase (n-C18:0CoA), EC 1.1.1.100, 1.3.1.9, 2.3.1.38, 2.3.1.39, 2.3.1.41, 2.3.1.86, 3.1.2.14, 4.2.1.59
   16 H+_p+1 + 16 NADPH + acetyl-CoA + 8 malonyl-CoA -> 8 H2O + 16 NADP(+)_C21H28N7O17P3 + 8 CoA + 8 CO2 + stearoyl-CoA  (cytoplasm)
   Genes: COBRAProtein878 and YALI1_B25427g and YALI1_C15991g and COBRAProtein880

37. fatty-acid--CoA ligase (dodecanoate), ER membrane
   CoA + ATP + laurate -> diphosphate + lauroyl-CoA + AMP  (endosomal membrane)
   Genes: YALI1_D22124g

38. fatty-acid--CoA ligase (tetradecanoate), ER membrane, EC 6.2.1.3, 6.2.1.-
   CoA + ATP + myristate -> diphosphate + myristoyl-CoA + AMP  (endosomal membrane)
   Genes: YALI1_D22124g

39. fatty-acid--CoA ligase (hexadecanoate), ER membrane, EC 6.2.1.3
   CoA + ATP + palmitate -> diphosphate + palmitoyl-CoA + AMP  (endosomal membrane)
   Genes: YALI1_D22124g

40. fatty-acid--CoA ligase (hexadecenoate), ER membrane
   CoA + ATP + palmitoleate -> palmitoleoyl-CoA + diphosphate + AMP  (endosomal membrane)
   Genes: YALI1_D22124g

41. fatty-acid--CoA ligase (octadecanoate), ER membrane, EC 6.2.1.3
   CoA + ATP + stearate -> diphosphate + stearoyl-CoA + AMP  (endosomal membrane)
   Genes: YALI1_D22124g

42. fatty-acid--CoA ligase (octadecenoate), ER membrane
   CoA + ATP + oleate -> oleoyl-CoA + diphosphate + AMP  (endosomal membrane)
   Genes: YALI1_D22124g

43. fatty-acid--CoA ligase (dodecanoate), lipid particle
   CoA + ATP + laurate -> diphosphate + AMP + lauroyl-CoA  (lipid particle)
   Genes: YALI1_D22124g

44. fatty-acid--CoA ligase (tetradecanoate), lipid particle, EC 6.2.1.3, 6.2.1.-
   CoA + ATP + myristate -> diphosphate + AMP + myristoyl-CoA  (lipid particle)
   Genes: YALI1_D22124g

45. fatty-acid--CoA ligase (hexadecanoate), lipid particle, EC 6.2.1.3
   CoA + ATP + palmitate -> diphosphate + AMP + palmitoyl-CoA  (lipid particle)
   Genes: YALI1_D22124g

46. fatty-acid--CoA ligase (hexadecenoate), lipid particle
   CoA + ATP + palmitoleate -> diphosphate + AMP + palmitoleoyl-CoA  (lipid particle)
   Genes: YALI1_D22124g

47. fatty-acid--CoA ligase (octadecanoate), lipid particle, EC 6.2.1.3
   CoA + ATP + stearate -> diphosphate + AMP + stearoyl-CoA  (lipid particle)
   Genes: YALI1_D22124g

48. fatty-acid--CoA ligase (octadecenoate), lipid particle
   CoA + ATP + oleate -> diphosphate + AMP + oleoyl-CoA  (lipid particle)
   Genes: YALI1_D22124g

49. fatty-acid--CoA ligase (hexadecenoate), peroxisome
   CoA + ATP + palmitoleate -> AMP + diphosphate + palmitoleoyl-CoA  (peroxisome)
   Genes: YALI1_E19172g

50. acyl-CoA oxidase (palmitoleoyl-CoA), EC 1.3.3.6
   oxygen + palmitoleoyl-CoA -> hydrogen peroxide + trans-2,cis-9-hexadecadienoyl-CoA  (peroxisome)
   Genes: COBRAProtein308 or COBRAProtein890 or YALI1_C32886g

51. 2-enoyl-CoA hydratase (3-hydroxy-cis-hexadec-9-enoyl-CoA), EC 1.1.1.n12, 4.2.1.119
   H2O + trans-2,cis-9-hexadecadienoyl-CoA -> (R)-3-hydroxy-cis-hexadec-9-enoyl-CoA  (peroxisome)
   Genes: YALI1_E18441g

52. 3-hydroxyacyl-CoA dehydrogenase (3-oxo-cis-hexadec-9-enoyl-CoA), EC 1.1.1.n12, 4.2.1.119
   NAD + (R)-3-hydroxy-cis-hexadec-9-enoyl-CoA -> H+_p+1 + NADH + 3-oxo-cis-hexadec-9-enoyl-CoA  (peroxisome)
   Genes: YALI1_E18441g

53. acetyl-CoA C-acyltransferase (cis-tetradec-7-enoyl-CoA), EC 2.3.1.16
   CoA + 3-oxo-cis-hexadec-9-enoyl-CoA -> acetyl-CoA + cis-tetradec-7-enoyl-CoA  (peroxisome)
   Genes: YALI1_E22238g

54. acyl-CoA oxidase (cis-tetradec-7-enoyl-CoA), EC 1.3.3.6
   oxygen + cis-tetradec-7-enoyl-CoA -> hydrogen peroxide + trans-2,cis-7-tetradecadienoyl-CoA  (peroxisome)
   Genes: COBRAProtein308 or COBRAProtein890 or YALI1_C32886g

55. 2-enoyl-CoA hydratase (3-hydroxy-cis-tetradec-7-enoyl-CoA), EC 1.1.1.n12, 4.2.1.119
   H2O + trans-2,cis-7-tetradecadienoyl-CoA -> (R)-3-hydroxy-cis-tetradec-7-enoyl-CoA  (peroxisome)
   Genes: YALI1_E18441g

56. 3-hydroxyacyl-CoA dehydrogenase (3-oxo-cis-tetradec-7-enoyl-CoA), EC 1.1.1.n12, 4.2.1.119
   NAD + (R)-3-hydroxy-cis-tetradec-7-enoyl-CoA -> H+_p+1 + NADH + 3-oxo-cis-tetradec-7-enoyl-CoA  (peroxisome)
   Genes: YALI1_E18441g

57. acetyl-CoA C-acyltransferase (cis-dodec-5-enoyl-CoA), EC 2.3.1.16
   CoA + 3-oxo-cis-tetradec-7-enoyl-CoA -> acetyl-CoA + cis-dodec-5-enoyl-CoA  (peroxisome)
   Genes: YALI1_E22238g

58. acyl-CoA oxidase (cis-dodec-5-enoyl-CoA), EC 1.3.3.6
   oxygen + cis-dodec-5-enoyl-CoA -> hydrogen peroxide + trans-2,cis-5-dodecadienoyl-CoA  (peroxisome)
   Genes: COBRAProtein308 or COBRAProtein890 or YALI1_C32886g

59. 2-enoyl-CoA hydratase (3-hydroxy-cis-dodec-5-enoyl-CoA), EC 1.1.1.n12, 4.2.1.119
   H2O + trans-2,cis-5-dodecadienoyl-CoA -> (R)-3-hydroxy-cis-dodec-5-enoyl-CoA  (peroxisome)
   Genes: YALI1_E18441g

60. 3-hydroxyacyl-CoA dehydrogenase (3-oxo-cis-dodec-5-enoyl-CoA), EC 1.1.1.n12, 4.2.1.119
   NAD + (R)-3-hydroxy-cis-dodec-5-enoyl-CoA -> H+_p+1 + NADH + 3-oxo-cis-dodec-5-enoyl-CoA  (peroxisome)
   Genes: YALI1_E18441g

61. acetyl-CoA C-acyltransferase (cis-dec-3-enoyl-CoA), EC 2.3.1.16
   CoA + 3-oxo-cis-dodec-5-enoyl-CoA -> acetyl-CoA + cis-dec-3-enoyl-CoA  (peroxisome)
   Genes: YALI1_E22238g

62. delta3,delta2-enoyl-CoA isomerase (cis-dec-3-enoyl-CoA), EC 4.2.1.17
   cis-dec-3-enoyl-CoA -> trans-dec-2-enoyl-CoA  (peroxisome)
   Genes: YALI1_B14044g

63. delta3,delta2-enoyl-CoA isomerase (trans-2,cis-5-dodecadienoyl-CoA), EC 4.2.1.17
   trans-2,cis-5-dodecadienoyl-CoA -> trans-3,cis-5-dodecadienoyl-CoA  (peroxisome)
   Genes: YALI1_B14044g

64. delta(3,5)-delta(2,4)-dienoyl-CoA isomerase (trans-3,cis-5-dodecadienoyl-CoA), EC 4.2.1.17
   trans-3,cis-5-dodecadienoyl-CoA -> trans-2,trans-4-dodecadienoyl-CoA  (peroxisome)
   Genes: YALI1_B14044g

65. fatty-acid--CoA ligase (octadecanoate), peroxisome, EC 6.2.1.3
   CoA + ATP + stearate -> stearoyl-CoA + AMP + diphosphate  (peroxisome)
   Genes: YALI1_E19172g

66. fatty-acid--CoA ligase (octadecenoate), peroxisome
   CoA + ATP + oleate -> AMP + diphosphate + oleoyl-CoA  (peroxisome)
   Genes: YALI1_E19172g

67. acyl-CoA oxidase (oleoyl-CoA), EC 1.3.3.6
   oxygen + oleoyl-CoA -> hydrogen peroxide + trans-2,cis-9-octadecadienoyl-CoA  (peroxisome)
   Genes: COBRAProtein308 or COBRAProtein890 or YALI1_C32886g

68. 2-enoyl-CoA hydratase (3-hydroxy-cis-octadec-9-enoyl-CoA), EC 1.1.1.n12, 4.2.1.119
   H2O + trans-2,cis-9-octadecadienoyl-CoA -> (R)-3-hydroxy-cis-octadec-9-enoyl-CoA  (peroxisome)
   Genes: YALI1_E18441g

69. 3-hydroxyacyl-CoA dehydrogenase (3-oxo-cis-octadec-9-enoyl-CoA), EC 1.1.1.n12, 4.2.1.119
   NAD + (R)-3-hydroxy-cis-octadec-9-enoyl-CoA -> H+_p+1 + NADH + 3-oxo-cis-octadec-9-enoyl-CoA  (peroxisome)
   Genes: YALI1_E18441g

70. acetyl-CoA C-acyltransferase (cis-hexadec-7-enoyl-CoA), EC 2.3.1.16
   CoA + 3-oxo-cis-octadec-9-enoyl-CoA -> acetyl-CoA + cis-hexadec-7-enoyl-CoA  (peroxisome)
   Genes: YALI1_E22238g

71. acyl-CoA oxidase (cis-hexadec-7-enoyl-CoA), EC 1.3.3.6
   oxygen + cis-hexadec-7-enoyl-CoA -> hydrogen peroxide + trans-2,cis-7-hexadecadienoyl-CoA  (peroxisome)
   Genes: COBRAProtein308 or COBRAProtein890 or YALI1_C32886g

72. 2-enoyl-CoA hydratase (3-hydroxy-cis-hexadec-7-enoyl-CoA), EC 1.1.1.n12, 4.2.1.119
   H2O + trans-2,cis-7-hexadecadienoyl-CoA -> (R)-3-hydroxy-cis-hexadec-7-enoyl-CoA  (peroxisome)
   Genes: YALI1_E18441g

73. 3-hydroxyacyl-CoA dehydrogenase (3-oxo-cis-hexadec-7-enoyl-CoA), EC 1.1.1.n12, 4.2.1.119
   NAD + (R)-3-hydroxy-cis-hexadec-7-enoyl-CoA -> H+_p+1 + NADH + 3-oxo-cis-hexadec-7-enoyl-CoA  (peroxisome)
   Genes: YALI1_E18441g

74. acetyl-CoA C-acyltransferase (cis-tetradec-5-enoyl-CoA), EC 2.3.1.16
   CoA + 3-oxo-cis-hexadec-7-enoyl-CoA -> acetyl-CoA + cis-tetradec-5-enoyl-CoA  (peroxisome)
   Genes: YALI1_E22238g

75. acyl-CoA oxidase (cis-tetradec-5-enoyl-CoA), EC 1.3.3.6
   oxygen + cis-tetradec-5-enoyl-CoA -> hydrogen peroxide + trans-2,cis-5-tetradecadienoyl-CoA  (peroxisome)
   Genes: COBRAProtein308 or COBRAProtein890 or YALI1_C32886g

76. 2-enoyl-CoA hydratase (3-hydroxy-cis-tetradec-5-enoyl-CoA), EC 1.1.1.n12, 4.2.1.119
   H2O + trans-2,cis-5-tetradecadienoyl-CoA -> (R)-3-hydroxy-cis-tetradec-5-enoyl-CoA  (peroxisome)
   Genes: YALI1_E18441g

77. 3-hydroxyacyl-CoA dehydrogenase (3-oxo-cis-tetradec-5-enoyl-CoA), EC 1.1.1.n12, 4.2.1.119
   NAD + (R)-3-hydroxy-cis-tetradec-5-enoyl-CoA -> H+_p+1 + NADH + 3-oxo-cis-tetradec-5-enoyl-CoA  (peroxisome)
   Genes: YALI1_E18441g

78. acetyl-CoA C-acyltransferase (cis-dodec-3-enoyl-CoA), EC 2.3.1.16
   CoA + 3-oxo-cis-tetradec-5-enoyl-CoA -> acetyl-CoA + cis-dodec-3-enoyl-CoA  (peroxisome)
   Genes: YALI1_E22238g

79. delta3,delta2-enoyl-CoA isomerase (cis-dodec-3-enoyl-CoA), EC 4.2.1.17
   cis-dodec-3-enoyl-CoA -> trans-dodec-2-enoyl-CoA + 4 H+_p+1  (peroxisome)
   Genes: YALI1_B14044g

80. delta3,delta2-enoyl-CoA isomerase (trans-2,cis-5-tetradecadienoyl-CoA), EC 4.2.1.17
   trans-2,cis-5-tetradecadienoyl-CoA -> trans-3,cis-5-tetradecadienoyl-CoA  (peroxisome)
   Genes: YALI1_B14044g

81. delta(3,5)-delta(2,4)-dienoyl-CoA isomerase (trans-3,cis-5-tetradecadienoyl-CoA), EC 4.2.1.17
   trans-3,cis-5-tetradecadienoyl-CoA -> trans-2,trans-4-tetradecadienoyl-CoA  (peroxisome)
   Genes: YALI1_B14044g

82. fatty-acid--CoA ligase (arachidate), cell envelope, EC 6.2.1.3
   ATP + CoA + arachidate -> AMP + diphosphate + icosanoyl-CoA  (endosome)
   Genes: YALI1_D22124g

83. fatty-acid--CoA ligase (behenate), cell envelope
   ATP + CoA + behenate -> AMP + diphosphate + docosanoyl-CoA  (endosome)
   Genes: YALI1_D22124g

84. fatty-acid--CoA ligase (lignoceric acid), cell envelope
   ATP + CoA + lignoceric acid -> AMP + diphosphate + tetracosanoyl-CoA  (endosome)
   Genes: YALI1_D22124g

85. fatty-acid--CoA ligase (cerotic acid), cell envelope
   ATP + CoA + cerotic acid -> AMP + diphosphate + hexacosanoyl-CoA  (endosome)
   Genes: YALI1_D22124g

86. fatty-acid--CoA ligase (behenate), ER membrane
   CoA + ATP + behenate -> diphosphate + docosanoyl-CoA + AMP  (endosomal membrane)
   Genes: YALI1_D22124g

87. fatty-acid--CoA ligase (lignoceric acid), ER membrane
   CoA + ATP + lignoceric acid -> diphosphate + tetracosanoyl-CoA + AMP  (endosomal membrane)
   Genes: YALI1_D22124g

88. fatty-acid--CoA ligase (cerotic acid), ER membrane
   CoA + ATP + cerotic acid -> diphosphate + hexacosanoyl-CoA + AMP  (endosomal membrane)
   Genes: YALI1_D22124g

89. fatty-acid--CoA ligase (behenate), lipid particle
   CoA + ATP + behenate -> diphosphate + AMP + docosanoyl-CoA  (lipid particle)
   Genes: YALI1_D22124g

90. fatty-acid--CoA ligase (lignoceric acid), lipid particle
   CoA + ATP + lignoceric acid -> diphosphate + AMP + tetracosanoyl-CoA  (lipid particle)
   Genes: YALI1_D22124g

91. fatty-acid--CoA ligase (cerotic acid), lipid particle
   CoA + ATP + cerotic acid -> diphosphate + AMP + hexacosanoyl-CoA  (lipid particle)
   Genes: YALI1_D22124g

92. acyl-CoA oxidase (octanoyl-CoA), EC 1.3.3.6
   octanoyl-CoA + oxygen -> hydrogen peroxide + trans-oct-2-enoyl-CoA  (peroxisome)
   Genes: COBRAProtein99 or COBRAProtein890 or YALI1_C32886g

93. 2-enoyl-CoA hydratase (3-hydroxyoctanoyl-CoA), EC 4.2.1.17, 1.1.1.n12, 4.2.1.119
   H2O + trans-oct-2-enoyl-CoA -> (R)-3-hydroxyoctanoyl-CoA  (peroxisome)
   Genes: YALI1_E18441g

94. 3-hydroxyacyl-CoA dehydrogenase (3-oxooctanoyl-CoA), EC 1.1.1.35, 1.1.1.n12, 4.2.1.119
   NAD + (R)-3-hydroxyoctanoyl-CoA -> 4 H+_p+1 + NADH + 3-oxooctanoyl-CoA  (peroxisome)
   Genes: YALI1_E18441g

95. glutaryl-CoA dehydrogenase, EC 1.8.1.4, 2.3.1.61
   FAD + glutaryl-CoA -> CO2 + FADH2 + crotonoyl-CoA  (mitochondria)
   Genes: COBRAProtein548 and YALI1_E20192g and YALI1_D26360g

Genes: YALI1_E22238g, COBRAProtein99, COBRAProtein878, YALI1_B25427g, YALI1_C15991g, COBRAProtein880, YALI1_D22124g, YALI1_E19172g, COBRAProtein890, YALI1_C32886g, COBRAProtein308, YALI1_E18441g, YALI1_F15781g, YALI1_B14044g, YALI1_C04067g, YALI1_D02000g, YALI1_E17355g, COBRAProtein548, YALI1_E20192g, YALI1_D26360g

Subsystem: Fatty acid degradation